bin66.mdl (vicru93/Community-scale-metabolic-modelling-in-AD): genome-scale metabolic model of an organism or community that the file does not name
File bin66.mdl.xml in the GitHub repository vicru93/Community-scale-metabolic-modelling-in-AD.

The model has 935 reactions, 920 metabolites and 998 genes. Metabolites by compartment: cytosol 850, extracellular space 70.
The model file names no subsystems; reactions are grouped by the subsystem or pathway that their identifiers have in BiGG, VMH, KEGG or MetaCyc, so a group may be only a fragment of its pathway.

Subsystems (reactions, genes):
- Reactions with no subsystem: 104, 228
- Glycerophospholipid metabolism: 103, 19
- Exchange and demand reactions: 72, 0
- Purine metabolism: 40, 42
- Transport: 39, 25
- Fatty acid biosynthesis: 26, 19
- Pyrimidine metabolism: 24, 30
- Porphyrin and chlorophyll metabolism: 22, 21
- Cysteine and methionine metabolism: 20, 25
- Galactose metabolism: 20, 18
- Phenylalanine, tyrosine and tryptophan biosynthesis: 19, 38
- Glycolysis / Gluconeogenesis: 17, 38
- Arginine and proline metabolism: 17, 24
- Folate biosynthesis: 16, 23
- Glycine, serine and threonine metabolism: 16, 32
- Lipopolysaccharide biosynthesis: 15, 24
- Valine, leucine and isoleucine biosynthesis: 14, 18
- Lysine biosynthesis: 14, 15
- Ubiquinone and other terpenoid-quinone biosynthesis: 14, 8
- Fructose and mannose metabolism: 13, 20
- Pantothenate and CoA biosynthesis: 12, 18
- Terpenoid backbone biosynthesis: 12, 14
- Alanine, aspartate and glutamate metabolism: 11, 23
- Histidine metabolism: 10, 22
- Nicotinate and nicotinamide metabolism: 10, 15
- Pentose phosphate pathway: 10, 18
- Pentose and glucuronate interconversions: 9, 14
- Riboflavin metabolism: 9, 7
- Alternate Carbon Metabolism: 9, 17
- One carbon pool by folate: 9, 11
- Peptidoglycan biosynthesis: 8, 10
- Citrate cycle (TCA cycle): 8, 14
- Thiamine metabolism: 8, 10
- Streptomycin biosynthesis: 7, 40
- Transport, extracellular: 7, 8
- Inorganic Ion Transport and Metabolism: 7, 19
- Amino sugar and nucleotide sugar metabolism: 7, 16
- Vitamin B6 metabolism: 5, 10
- Oxidative Phosphorylation: 5, 12
- Murein Recycling: 5, 6
- Cell Envelope Biosynthesis: 5, 3
- Propanoate metabolism: 5, 9
- Transport, Inner Membrane: 5, 9
- Pyruvate metabolism: 5, 9
- Fatty Acid Metabolism: 4, 1
- Glyoxylate and dicarboxylate metabolism: 4, 4
- Cofactor and Prosthetic Group Biosynthesis: 4, 4
- biotin biosynthesis I: 4, 5
- Transport, Mitochondrial: 4, 2
- Carotenoid biosynthesis: 3, 6
- Methane metabolism: 3, 4
- Inositol phosphate metabolism: 3, 6
- Valine, leucine and isoleucine degradation: 3, 2
- Nitrogen metabolism: 3, 2
- D-Glutamine and D-glutamate metabolism: 3, 8
- Amino Acid Metabolism: 2, 2
- superpathway of chorismate metabolism: 2, 3
- Lipid A-core biosynthesis (E. coli K-12): 2, 4
- Cysteine Metabolism: 2, 4
- Taurine and hypotaurine metabolism: 2, 4
- Purine and Pyrimidine Biosynthesis: 2, 6
- Starch and sucrose metabolism: 2, 4
- Phenylalanine metabolism: 2, 9
- Carbon fixation in photosynthetic organisms: 2, 4
- Lipoic acid metabolism: 2, 2
- Lysine degradation: 2, 4
- Citric Acid Cycle: 2, 6
- Fatty acid activation: 2, 2
- Glutathione metabolism: 2, 2
- adenosylcobalamin biosynthesis II (aerobic): 2, 1
- D-Alanine metabolism: 2, 4
- Butanoate metabolism: 2, 4
- Sulfur metabolism: 2, 2
- beta-Alanine metabolism: 2, 4
- long-chain fatty acid activation: 2, 2
- Nucleotide Salvage Pathway: 2, 2
- thiazole biosynthesis II (aerobic bacteria): 2, 4
- superpathway of (Kdo)2-lipid A biosynthesis: 1, 2
- D-arabinose degradation II: 1, 1
- Selenoamino acid metabolism: 1, 2
- L-lysine biosynthesis I: 1, 2
- Teichoic acid biosynthesis: 1, 2
- Peptidoglycan Metabolism: 1, 2
- superoxide radicals degradation: 1, 2
- Oxidoreduction of electron transfer metabolites: 1, 28
- rubber biosynthesis: 1, 2
- glycerol degradation V: 1, 4
- Fatty Acid Degradation: 1, 2
- heterolactic fermentation: 1, 2
- Methionine Metabolism: 1, 2
- Transport, Peroxisomal: 1, 4
- ophiobolin F biosynthesis: 1, 2
- enterobacterial common antigen biosynthesis: 1, 2
- aerobic respiration I (cytochrome c): 1, 8
- Carbon fixation pathways in prokaryotes: 1, 6
- Caprolactam degradation: 1, 2
- Nucleotide Metabolism: 1, 2
- Transport, periplasmatic: 1, 2
- Aminobenzoate degradation: 1, 6
- superpathway of histidine, purine, and pyrimidine biosynthesis: 1, 2
- 9-decynoate biosynthesis: 1, 3
- sedoheptulose bisphosphate bypass: 1, 2
- pentose phosphate pathway (oxidative branch) I: 1, 2
- ATP biosynthesis: 1, 10
- thiamine diphosphate biosynthesis I (E. coli): 1, 2
- thiazole biosynthesis I (facultative anaerobic bacteria): 1, 2
- methylerythritol phosphate pathway I: 1, 2
- thioredoxin pathway: 1, 2
- glycogen degradation I: 1, 2
- thiazole component of thiamine diphosphate biosynthesis I: 1, 6
- Transport, Endoplasmic Reticular: 1, 0
- Tryptophan metabolism: 1, 0
- aminopropanol phosphate biosynthesis II: 1, 0
- Transport, Vacuolar: 1, 0
- L-lysine degradation VII: 1, 0
- Transport, Outer Membrane Porin: 1, 0
- Glycerolipid metabolism: 1, 0

Biomass reaction GramNegativeBiomass: 0.0121667 DNA + 0.544167 Protein + 0.191167 mRNA + 0.00160004 CoA + 0.00160004 ACP + 0.00160004 NAD + 0.00160004 NADP + 0.00160004 K+ + 0.00160004 Mg + 0.00160004 fe3 + 0.00160004 Ca2+ + 0.00160004 Cl- + 0.00160004 Co2+ + 0.00160004 Cu2+ + 0.00160004 FAD + 0.00160004 Fe2+ + 0.00160004 Mn2+ + 0.00160004 Sulfate + 0.00160004 Zn2+ + 0.00160004 Pyridoxal phosphate + 0.00160004 Riboflavin + 0.00160004 S-Adenosyl-L-methionine + 0.00160004 10-Formyltetrahydrofolate + 0.00160004 Tetrahydrofolate + 0.00160004 5-Methyltetrahydrofolate + 0.00160004 GSH + 0.00160004 Heme + 0.00160004 Siroheme + 0.00160004 Spermidine + 0.00160004 Putrescine + 0.00160004 TPP + 0.00160004 Ubiquinone-8 + 0.00160004 2-Demethylmenaquinone 8 + 0.00160004 Menaquinone 8 + 0.00160004 Calomide + 0.0248035 Stearoylcardiolipin (B. subtilis) + 0.0248035 Phosphatidylglycerol dioctadecanoyl + 0.0248035 phosphatidylethanolamine dioctadecanoyl + 0.0320793 Lauroyl-KDO2-lipid IV(A) + 0.0320793 Bactoprenyl diphosphate + 0.0320793 Peptidoglycan polymer (n subunits) + 40 ATP + 40 H2O => 0.00160004 apo-ACP + 39.9984 Phosphate + 0.00160004 Dimethylbenzimidazole + 0.00160004 Cobinamide + 0.0320793 Peptidoglycan polymer (n-1 subunits) + 40 ADP + 40 H+ + Biomass